# Carbon metabolism - Paraflavitalea soli
KEGG pathway pseg01200
Organism: Paraflavitalea soli (Prokaryotes > Bacteria > Bacteroidota > Paraflavitalea)
The steps and any description are KEGG's general ones. This genome's genes are matched to them by orthology.
Class: Pathway map

Pentose phosphate pathway (Pentose phosphate cycle) (module M00004, complete in this genome):
(1) beta-D-Glucose 6-phosphate => D-Glucono-1,5-lactone 6-phosphate. beta-D-Glucose 6-phosphate + NADP+ <=> D-Glucono-1,5-lactone 6-phosphate + NADPH + H+ (R02736, EC 1.1.1.363, 1.1.1.49). Catalysed by glucose-6-phosphate 1-dehydrogenase: zwf (D3H65_15490), D3H65_22235. Alternatively: beta-D-Glucose 6-phosphate + NAD+ <=> D-Glucono-1,5-lactone 6-phosphate + NADH + H+ (R10907, EC 1.1.1.363). Catalysed by glucose-6-phosphate 1-dehydrogenase: zwf, D3H65_22235.
(2) D-Glucono-1,5-lactone 6-phosphate => 6-Phospho-D-gluconate. D-Glucono-1,5-lactone 6-phosphate + H2O <=> 6-Phospho-D-gluconate (R02035, EC 3.1.1.31). Catalysed by 6-phosphogluconolactonase: pgl (D3H65_22240); 6-phosphogluconolactonase: D3H65_07665.
(3) 6-Phospho-D-gluconate => D-Ribulose 5-phosphate. 6-Phospho-D-gluconate + NADP+ <=> D-Ribulose 5-phosphate + CO2 + NADPH + H+ (R01528, EC 1.1.1.44). Catalysed by 6-phosphogluconate dehydrogenase: D3H65_22230. Alternatively: 6-Phospho-D-gluconate + NAD+ <=> D-Ribulose 5-phosphate + CO2 + NADH + H+ (R10221, EC 1.1.1.343). Catalysed by 6-phosphogluconate dehydrogenase: D3H65_22230.
(4) D-Ribulose 5-phosphate <=> D-Xylulose 5-phosphate (R01529, EC 5.1.3.1). Catalysed by ribulose-phosphate 3-epimerase: D3H65_31125.
(5) From the product of step 3: D-Ribulose 5-phosphate <=> D-Ribose 5-phosphate. D-Ribose 5-phosphate <=> D-Ribulose 5-phosphate (R01056, EC 5.3.1.6). Catalysed by ribose 5-phosphate isomerase A: rpiA (D3H65_18875); ribose 5-phosphate isomerase B: rpiB (D3H65_21775).
(6) D-Ribose 5-phosphate + D-Xylulose 5-phosphate <=> Sedoheptulose 7-phosphate + D-Glyceraldehyde 3-phosphate. Sedoheptulose 7-phosphate + D-Glyceraldehyde 3-phosphate <=> D-Ribose 5-phosphate + D-Xylulose 5-phosphate (R01641, EC 2.2.1.1). Catalysed by transketolase: D3H65_25570, D3H65_26260.
(7) Sedoheptulose 7-phosphate + D-Glyceraldehyde 3-phosphate <=> D-Erythrose 4-phosphate + D-Fructose 6-phosphate (R08575, EC 2.2.1.2). Catalysed by transaldolase: fsa (D3H65_31700).
(8) D-Erythrose 4-phosphate + D-Xylulose 5-phosphate <=> D-Fructose 6-phosphate + D-Glyceraldehyde 3-phosphate. D-Fructose 6-phosphate + D-Glyceraldehyde 3-phosphate <=> D-Erythrose 4-phosphate + D-Xylulose 5-phosphate (R01067, EC 2.2.1.1). Catalysed by transketolase: D3H65_25570, D3H65_26260.
(9) D-Fructose 6-phosphate <=> alpha-D-Glucose 6-phosphate. alpha-D-Glucose 6-phosphate <=> D-Fructose 6-phosphate (R13199, EC 5.3.1.9). Catalysed by glucose-6-phosphate isomerase: D3H65_07115.
(10) alpha-D-Glucose 6-phosphate <=> beta-D-Glucose 6-phosphate (R02739, EC 5.3.1.9). Catalysed by glucose-6-phosphate isomerase: D3H65_07115.

Glycolysis (Embden-Meyerhof pathway), glucose => pyruvate (module M00001, complete in this genome):
(1) alpha-D-Glucose => alpha-D-Glucose 6-phosphate. ATP + alpha-D-Glucose <=> ADP + alpha-D-Glucose 6-phosphate (R01786, EC 2.7.1.2). Catalysed by glucokinase: glk (D3H65_03865); glucokinase: D3H65_11010.
(2) alpha-D-Glucose 6-phosphate <=> D-Fructose 6-phosphate. Reaction R13199 (D3H65_07115), as in step 9 of module M00004.
(3) D-Fructose 6-phosphate => D-Fructose 1,6-bisphosphate. ATP + D-Fructose 6-phosphate <=> ADP + D-Fructose 1,6-bisphosphate (R00756, EC 2.7.1.11). Catalysed by 6-phosphofructokinase 1: pfkA (D3H65_02900); 6-phosphofructokinase 2: D3H65_08590.
(4) D-Fructose 1,6-bisphosphate <=> Glycerone phosphate + D-Glyceraldehyde 3-phosphate (R01068, EC 4.1.2.13). Catalysed by fructose-bisphosphate aldolase, class II: D3H65_30840; fructose-bisphosphate aldolase, class I: D3H65_30835.
(5) Glycerone phosphate <=> D-Glyceraldehyde 3-phosphate. D-Glyceraldehyde 3-phosphate <=> Glycerone phosphate (R01015, EC 5.3.1.1). Catalysed by triosephosphate isomerase (TIM): D3H65_03195.
(6) D-Glyceraldehyde 3-phosphate <=> 3-Phospho-D-glyceroyl phosphate. D-Glyceraldehyde 3-phosphate + Orthophosphate + NAD+ <=> 3-Phospho-D-glyceroyl phosphate + NADH + H+ (R01061, EC 1.2.1.12). Catalysed by glyceraldehyde 3-phosphate dehydrogenase (phosphorylating): gap (D3H65_01640), gap (D3H65_18635), D3H65_31760.
(7) 3-Phospho-D-glyceroyl phosphate <=> 3-Phospho-D-glycerate. ATP + 3-Phospho-D-glycerate <=> ADP + 3-Phospho-D-glyceroyl phosphate (R01512, EC 2.7.2.3). Catalysed by phosphoglycerate kinase: D3H65_18630.
(8) 3-Phospho-D-glycerate <=> 2-Phospho-D-glycerate. 2-Phospho-D-glycerate <=> 3-Phospho-D-glycerate (R01518, EC 5.4.2.12). Catalysed by 2,3-bisphosphoglycerate-independent phosphoglycerate mutase: D3H65_26205.
(9) 2-Phospho-D-glycerate <=> Phosphoenolpyruvate. 2-Phospho-D-glycerate <=> Phosphoenolpyruvate + H2O (R00658, EC 4.2.1.11). Catalysed by enolase 1/2/3: D3H65_24810.
(10) Phosphoenolpyruvate => Pyruvate. ATP + Pyruvate <=> ADP + Phosphoenolpyruvate (R00200, EC 2.7.1.40). Catalysed by pyruvate kinase: pyk (D3H65_02895).

Citrate cycle (TCA cycle, Krebs cycle) (module M00009, complete in this genome):
(1) Acetyl-CoA + Oxaloacetate <=> Citrate. Citrate + CoA <=> Acetyl-CoA + H2O + Oxaloacetate (R00351, EC 2.3.3.1). Catalysed by citrate synthase: D3H65_28000.
(2) Citrate => Isocitrate. Citrate <=> cis-Aconitate + H2O (R01325, EC 4.2.1.3). Catalysed by aconitate hydratase: D3H65_19985. Then: Isocitrate <=> cis-Aconitate + H2O (R01900, EC 4.2.1.3). Catalysed by aconitate hydratase: D3H65_19985. Alternatively: Citrate <=> Isocitrate (R01324, EC 4.2.1.3). Catalysed by aconitate hydratase: D3H65_19985.
(3) Isocitrate => 2-Oxoglutarate. Isocitrate + NADP+ <=> Oxalosuccinate + NADPH + H+ (R01899, EC 1.1.1.42). Catalysed by isocitrate dehydrogenase: D3H65_20045, D3H65_26230. Then: Oxalosuccinate <=> 2-Oxoglutarate + CO2 (R00268, EC 1.1.1.42). Catalysed by isocitrate dehydrogenase: D3H65_20045, D3H65_26230. Alternatively: Isocitrate + NADP+ <=> 2-Oxoglutarate + CO2 + NADPH + H+ (R00267, EC 1.1.1.42). Catalysed by isocitrate dehydrogenase: D3H65_20045, D3H65_26230.
(4) 2-Oxoglutarate + Enzyme N6-(lipoyl)lysine => [Dihydrolipoyllysine-residue succinyltransferase] S-succinyldihydrolipoyllysine. 2-Oxoglutarate + Thiamin diphosphate <=> 3-Carboxy-1-hydroxypropyl-ThPP + CO2 (R00621, EC 1.2.4.2). Catalysed by 2-oxoglutarate dehydrogenase E1 component: D3H65_18000. Then: 3-Carboxy-1-hydroxypropyl-ThPP + Enzyme N6-(lipoyl)lysine <=> [Dihydrolipoyllysine-residue succinyltransferase] S-succinyldihydrolipoyllysine + Thiamin diphosphate (R03316, EC 1.2.4.2). Catalysed by 2-oxoglutarate dehydrogenase E1 component: D3H65_18000. Alternatively: 2-Oxoglutarate + Enzyme N6-(lipoyl)lysine <=> [Dihydrolipoyllysine-residue succinyltransferase] S-succinyldihydrolipoyllysine + CO2 (R01700, EC 1.2.4.2). Catalysed by 2-oxoglutarate dehydrogenase E1 component: D3H65_18000.
(5) [Dihydrolipoyllysine-residue succinyltransferase] S-succinyldihydrolipoyllysine => Succinyl-CoA + Enzyme N6-(dihydrolipoyl)lysine. Succinyl-CoA + Enzyme N6-(dihydrolipoyl)lysine <=> CoA + [Dihydrolipoyllysine-residue succinyltransferase] S-succinyldihydrolipoyllysine (R02570, EC 2.3.1.61). Catalysed by 2-oxoglutarate dehydrogenase E2 component (dihydrolipoamide succinyltransferase): D3H65_14425, D3H65_17995.
(6) Enzyme N6-(dihydrolipoyl)lysine => Enzyme N6-(lipoyl)lysine. Enzyme N6-(dihydrolipoyl)lysine + NAD+ <=> Enzyme N6-(lipoyl)lysine + NADH + H+ (R07618, EC 1.8.1.4). Catalysed by dihydrolipoyl dehydrogenase: lpdA (D3H65_14285).
* Alternative to steps 4-5: 2-Oxoglutarate <=> Succinyl-CoA. 2 Reduced ferredoxin + Succinyl-CoA + CO2 + 2 H+ <=> 2 Oxidized ferredoxin + 2-Oxoglutarate + CoA (R01197, EC 1.2.7.11, 1.2.7.3). Catalysed by 2-oxoglutarate/2-oxoacid ferredoxin oxidoreductase subunit alpha: D3H65_24850; 2-oxoglutarate/2-oxoacid ferredoxin oxidoreductase subunit beta: D3H65_22195.
(7) Succinyl-CoA <=> Succinate. ATP + Succinate + CoA <=> ADP + Orthophosphate + Succinyl-CoA (R00405, EC 6.2.1.5). Catalysed by succinyl-CoA synthetase alpha subunit: D3H65_18300; succinyl-CoA synthetase beta subunit: D3H65_32105.
(8) Succinate <=> Fumarate. Quinone + Succinate <=> Hydroquinone + Fumarate (R02164, EC 1.3.5.1). Catalysed by succinate dehydrogenase flavoprotein subunit: D3H65_13850; succinate dehydrogenase iron-sulfur subunit: D3H65_13845; succinate dehydrogenase cytochrome b subunit: D3H65_13855.
(9) Fumarate <=> (S)-Malate. (S)-Malate <=> Fumarate + H2O (R01082, EC 4.2.1.2). Catalysed by fumarate hydratase, class II: fumC (D3H65_26550).
(10) (S)-Malate <=> Oxaloacetate. (S)-Malate + NAD+ <=> Oxaloacetate + NADH + H+ (R00342, EC 1.1.1.37). Catalysed by malate dehydrogenase: mdh (D3H65_20155).

Glycine cleavage system (module M00621, complete in this genome):
(1) Glycine + Lipoylprotein <=> [Protein]-S8-aminomethyldihydrolipoyllysine + CO2 (R03425, EC 1.4.4.2). Catalysed by glycine cleavage system P protein (glycine dehydrogenase): gcvP (D3H65_15310).
(2) [Protein]-S8-aminomethyldihydrolipoyllysine + Tetrahydrofolate <=> Dihydrolipoylprotein + 5,10-Methylenetetrahydrofolate + Ammonia (R04125, EC 2.1.2.10). Catalysed by glycine cleavage system T protein (aminomethyltransferase): gcvT (D3H65_22630).
(3) Dihydrolipoylprotein => Lipoylprotein. Dihydrolipoylprotein + NAD+ <=> Lipoylprotein + NADH + H+ (R03815, EC 1.8.1.4). Catalysed by dihydrolipoyl dehydrogenase: lpdA.
(4) From the substrate of step 2: Glycine + Tetrahydrofolate => Ammonia + 5,10-Methylenetetrahydrofolate. Glycine + Tetrahydrofolate + NAD+ <=> 5,10-Methylenetetrahydrofolate + Ammonia + CO2 + NADH + H+ (R01221, EC 1.4.1.27). Catalysed by glycine cleavage system P protein (glycine dehydrogenase): gcvP; dihydrolipoyl dehydrogenase: lpdA; glycine cleavage system T protein (aminomethyltransferase): gcvT; glycine cleavage system H protein: gcvH (D3H65_25670).

Reductive pentose phosphate cycle (Calvin cycle) (module M00165, partly present):
(1) CO2 + D-Ribulose 1,5-bisphosphate => 3-Phospho-D-glycerate. Reaction R00024. No gene is listed for this step.
(2) 3-Phospho-D-glycerate <=> 3-Phospho-D-glyceroyl phosphate. Reaction R01512 (D3H65_18630), as in step 7 of module M00001.
(3) 3-Phospho-D-glyceroyl phosphate <=> D-Glyceraldehyde 3-phosphate. Reaction R01061 (gap, D3H65_31760), as in step 6 of module M00001.
(4) D-Glyceraldehyde 3-phosphate <=> Glycerone phosphate. Reaction R01015 (D3H65_03195), as in step 5 of module M00001.
(5) D-Glyceraldehyde 3-phosphate + Glycerone phosphate <=> D-Fructose 1,6-bisphosphate. Reaction R01068 (D3H65_30840, D3H65_30835), as in step 4 of module M00001.
(6) D-Fructose 1,6-bisphosphate => D-Fructose 6-phosphate. D-Fructose 1,6-bisphosphate + H2O <=> D-Fructose 6-phosphate + Orthophosphate (R00762, EC 3.1.3.11). Catalysed by fructose-1,6-bisphosphatase I: D3H65_11370.
(7) D-Fructose 6-phosphate + D-Glyceraldehyde 3-phosphate <=> D-Erythrose 4-phosphate + D-Xylulose 5-phosphate. Reaction R01067 (D3H65_25570, D3H65_26260), as in step 8 of module M00004.
(8) D-Erythrose 4-phosphate + Glycerone phosphate => Sedoheptulose 1,7-bisphosphate. Sedoheptulose 1,7-bisphosphate <=> Glycerone phosphate + D-Erythrose 4-phosphate (R01829, EC 4.1.2.13). Catalysed by fructose-bisphosphate aldolase, class II: D3H65_30840; fructose-bisphosphate aldolase, class I: D3H65_30835.
(9) From the product of step 7: D-Erythrose 4-phosphate + D-Fructose 6-phosphate <=> Sedoheptulose 7-phosphate + D-Glyceraldehyde 3-phosphate. Reaction R08575 (fsa), as in step 7 of module M00004.
(10) From the product of step 8: Sedoheptulose 1,7-bisphosphate => Sedoheptulose 7-phosphate. Reaction R01845. No gene is listed for this step.
(11) Sedoheptulose 7-phosphate + D-Glyceraldehyde 3-phosphate <=> D-Ribose 5-phosphate + D-Xylulose 5-phosphate. Reaction R01641 (D3H65_25570, D3H65_26260), as in step 6 of module M00004.
(12) D-Ribose 5-phosphate <=> D-Ribulose 5-phosphate. Reaction R01056 (rpiA, rpiB), as in step 5 of module M00004.
(13) From the product of step 11: D-Xylulose 5-phosphate <=> D-Ribulose 5-phosphate. Reaction R01529 (D3H65_31125), as in step 4 of module M00004.
(14) D-Ribulose 5-phosphate => D-Ribulose 1,5-bisphosphate. Reaction R01523. No gene is listed for this step.

Reductive citrate cycle (Arnon-Buchanan cycle) (module M00173, partly present):
(1) Acetyl-CoA <=> Pyruvate. 2 Reduced ferredoxin + Acetyl-CoA + CO2 + 2 H+ <=> 2 Oxidized ferredoxin + Pyruvate + CoA (R01196, EC 1.2.7.11). Catalysed by 2-oxoglutarate/2-oxoacid ferredoxin oxidoreductase subunit alpha: D3H65_24850; 2-oxoglutarate/2-oxoacid ferredoxin oxidoreductase subunit beta: D3H65_22195.
(2) Pyruvate => Phosphoenolpyruvate. ATP + Pyruvate + H2O <=> AMP + Phosphoenolpyruvate + Orthophosphate (R00199, EC 2.7.9.2). Catalysed by pyruvate, water dikinase: D3H65_02440, D3H65_08655.
(3) Phosphoenolpyruvate => Oxaloacetate. Orthophosphate + Oxaloacetate <=> H2O + Phosphoenolpyruvate + CO2 (R00345, EC 4.1.1.31). Catalysed by phosphoenolpyruvate carboxylase: D3H65_29095.
(4) Oxaloacetate <=> (S)-Malate. Reaction R00342 (mdh), as in step 10 of module M00009.
(5) (S)-Malate <=> Fumarate. Reaction R01082 (fumC), as in step 9 of module M00009.
(6) Fumarate <=> Succinate. Reaction R02164 (D3H65_13850, D3H65_13845, D3H65_13855), as in step 8 of module M00009.
(7) Succinate <=> Succinyl-CoA. Reaction R00405 (D3H65_18300, D3H65_32105), as in step 7 of module M00009.
(8) Succinyl-CoA <=> 2-Oxoglutarate. Reaction R01197 (D3H65_24850, D3H65_22195), as in the alternative to steps 4-5 of module M00009.
(9) 2-Oxoglutarate <=> Isocitrate. Reaction R00267 (D3H65_20045, D3H65_26230), as in step 3 of module M00009.
(10) Isocitrate => cis-Aconitate. Reaction R01900 (D3H65_19985), as in step 2 of module M00009.
(11) cis-Aconitate => Citrate. Reaction R01325 (D3H65_19985), as in step 2 of module M00009.
(12) Citrate => (3S)-Citryl-CoA. Reaction R01322. No gene is listed for this step.
(13) (3S)-Citryl-CoA => Oxaloacetate + Acetyl-CoA. Reaction R00354. No gene is listed for this step.

Formaldehyde assimilation, serine pathway (module M00346, partly present):
(1) Glycine => L-Serine. 5,10-Methylenetetrahydrofolate + Glycine + H2O <=> Tetrahydrofolate + L-Serine (R00945, EC 2.1.2.1). Catalysed by glycine hydroxymethyltransferase: D3H65_28750.
(2) L-Serine => Hydroxypyruvate. Reaction R00588. No gene is listed for this step.
(3) Hydroxypyruvate => D-Glycerate. Reaction R01388. No gene is listed for this step.
(4) D-Glycerate => 2-Phospho-D-glycerate. D-Glycerate + ATP <=> 2-Phospho-D-glycerate + ADP (R08572, EC 2.7.1.165). Catalysed by glycerate 2-kinase: D3H65_26660.
(5) 2-Phospho-D-glycerate <=> Phosphoenolpyruvate. Reaction R00658 (D3H65_24810), as in step 9 of module M00001.
(6) Phosphoenolpyruvate => Oxaloacetate. Reaction R00345 (D3H65_29095), as in step 3 of module M00173.
(7) Oxaloacetate <=> (S)-Malate. Reaction R00342 (mdh), as in step 10 of module M00009.
(8) (S)-Malate => L-Malyl-CoA. Reaction R01256. No gene is listed for this step.
(9) L-Malyl-CoA <=> Glyoxylate. Reaction R00473. No gene is listed for this step.
(10) Glyoxylate => Glycine. Reaction R00588. No gene is listed for this step.

Semi-phosphorylative Entner-Doudoroff pathway, gluconate => glycerate-3P (module M00308, partly present):
(1) D-Gluconic acid => 2-Dehydro-3-deoxy-D-gluconate. Reaction R01538. No gene is listed for this step.
(2) 2-Dehydro-3-deoxy-D-gluconate => 2-Dehydro-3-deoxy-6-phospho-D-gluconate. ATP + 2-Dehydro-3-deoxy-D-gluconate <=> ADP + 2-Dehydro-3-deoxy-6-phospho-D-gluconate (R01541, EC 2.7.1.45). Catalysed by 2-dehydro-3-deoxygluconokinase: D3H65_17405.
(3) 2-Dehydro-3-deoxy-6-phospho-D-gluconate <=> D-Glyceraldehyde 3-phosphate + Pyruvate (R05605, EC 4.1.2.14). Catalysed by 2-dehydro-3-deoxyphosphogluconate aldolase / (4S)-4-hydroxy-2-oxoglutarate aldolase: D3H65_17400.
(4) D-Glyceraldehyde 3-phosphate <=> 3-Phospho-D-glyceroyl phosphate. Reaction R01061 (gap, D3H65_31760), as in step 6 of module M00001.
(5) 3-Phospho-D-glyceroyl phosphate <=> 3-Phospho-D-glycerate. Reaction R01512 (D3H65_18630), as in step 7 of module M00001.

Serine biosynthesis, glycerate-3P => serine (module M00020, partly present):
(1) 3-Phospho-D-glycerate => 3-Phosphonooxypyruvate. 3-Phospho-D-glycerate + NAD+ <=> 3-Phosphonooxypyruvate + NADH + H+ (R01513, EC 1.1.1.95). Catalysed by D-3-phosphoglycerate dehydrogenase / 2-oxoglutarate reductase: D3H65_03690, D3H65_24000, D3H65_26920.
(2) 3-Phosphonooxypyruvate => O-Phospho-L-serine. O-Phospho-L-serine + 2-Oxoglutarate <=> 3-Phosphonooxypyruvate + L-Glutamate (R04173, EC 2.6.1.52). Catalysed by phosphoserine aminotransferase: D3H65_21475.
(3) O-Phospho-L-serine => L-Serine. Reaction R00582. No gene is listed for this step.

Propanoyl-CoA metabolism, propanoyl-CoA => succinyl-CoA (module M00741, partly present):
(1) Propanoyl-CoA => (S)-Methylmalonyl-CoA. Reaction R01859. No gene is listed for this step.
(2) (S)-Methylmalonyl-CoA => (R)-Methylmalonyl-CoA. (R)-Methylmalonyl-CoA <=> (S)-Methylmalonyl-CoA (R02765, EC 5.1.99.1). Catalysed by methylmalonyl-CoA/ethylmalonyl-CoA epimerase: mce (D3H65_26495).
(3) (R)-Methylmalonyl-CoA <=> Succinyl-CoA (R00833, EC 5.4.99.2). Catalysed by methylmalonyl-CoA mutase, N-terminal domain: D3H65_05160; methylmalonyl-CoA mutase, C-terminal domain: D3H65_26600.

Further reactions:
* Acetyl-CoA => Malonyl-CoA. ATP + Acetyl-CoA + HCO3- <=> ADP + Orthophosphate + Malonyl-CoA (R00742, EC 6.4.1.2). Catalysed by acetyl-CoA carboxylase, biotin carboxylase subunit: accC (D3H65_20115); acetyl-CoA carboxylase carboxyl transferase subunit alpha: D3H65_16065; acetyl-CoA carboxylase carboxyl transferase subunit beta: D3H65_13860; acetyl-CoA carboxylase biotin carboxyl carrier protein: accB (D3H65_20120).
* Crotonoyl-CoA <=> (S)-3-Hydroxybutanoyl-CoA. (S)-3-Hydroxybutanoyl-CoA <=> Crotonoyl-CoA + H2O (R03026, EC 4.2.1.150). Catalysed by short-chain-enoyl-CoA hydratase: D3H65_26580.
* (S)-3-Hydroxybutanoyl-CoA <=> Acetoacetyl-CoA. (S)-3-Hydroxybutanoyl-CoA + NAD+ <=> Acetoacetyl-CoA + NADH + H+ (R01975, EC 1.1.1.35). Catalysed by 3-hydroxyacyl-CoA dehydrogenase: D3H65_28610.
* Acetoacetyl-CoA <=> Acetyl-CoA. 2 Acetyl-CoA <=> CoA + Acetoacetyl-CoA (R00238, EC 2.3.1.9). Catalysed by acetyl-CoA C-acetyltransferase: D3H65_07520.
* (2S)-Ethylmalonyl-CoA <=> (2R)-Ethylmalonyl-CoA (R09979, EC 5.1.99.1). Catalysed by methylmalonyl-CoA/ethylmalonyl-CoA epimerase: mce.
* Coenzyme M 7-mercaptoheptanoylthreonine-phosphate heterodisulfide => Coenzyme B + Coenzyme M. Coenzyme M 7-mercaptoheptanoylthreonine-phosphate heterodisulfide + Dihydromethanophenazine <=> Coenzyme B + Coenzyme M + Methanophenazine (R04540, EC 1.8.98.1). Catalysed by heterodisulfide reductase subunit D: D3H65_13080.
* Acetate <=> Acetyl phosphate. ATP + Acetate <=> ADP + Acetyl phosphate (R00315, EC 2.7.2.1). Catalysed by acetate kinase: D3H65_00740.
* Acetate => Acetyl-CoA. ATP + Acetate + CoA <=> AMP + Diphosphate + Acetyl-CoA (R00235, EC 6.2.1.1). Catalysed by acetyl-CoA synthetase: acs (D3H65_24885).
* 10-Formyltetrahydrofolate => 5,10-Methenyltetrahydrofolate. 5,10-Methenyltetrahydrofolate + H2O <=> 10-Formyltetrahydrofolate + H+ (R01655, EC 3.5.4.9). Catalysed by methylenetetrahydrofolate dehydrogenase (NADP+) / methenyltetrahydrofolate cyclohydrolase: D3H65_29320.
* 5,10-Methenyltetrahydrofolate => 5,10-Methylenetetrahydrofolate. 5,10-Methylenetetrahydrofolate + NADP+ <=> 5,10-Methenyltetrahydrofolate + NADPH (R01220, EC 1.5.1.5). Catalysed by methylenetetrahydrofolate dehydrogenase (NADP+) / methenyltetrahydrofolate cyclohydrolase: D3H65_29320.
* 5,10-Methylenetetrahydrofolate => 5-Methyltetrahydrofolate. 5-Methyltetrahydrofolate + NAD+ <=> 5,10-Methylenetetrahydrofolate + NADH + H+ (R07168, EC 1.5.1.54). Catalysed by methylenetetrahydrofolate reductase (NADH): metF (D3H65_24510).
* Oxaloacetate => Phosphoenolpyruvate. ATP + Oxaloacetate <=> ADP + Phosphoenolpyruvate + CO2 (R00341, EC 4.1.1.49). Catalysed by phosphoenolpyruvate carboxykinase (ATP): pckA (D3H65_27930).
* (S)-Malate <=> Pyruvate + CO2. (S)-Malate + NADP+ <=> Pyruvate + CO2 + NADPH + H+ (R00216, EC 1.1.1.40). Catalysed by malate dehydrogenase (oxaloacetate-decarboxylating)(NADP+): D3H65_18275.
* O-Acetyl-L-serine + Hydrogen sulfide => L-Cysteine. O-Acetyl-L-serine + Hydrogen sulfide <=> L-Cysteine + Acetate (R00897, EC 2.5.1.47). Catalysed by cysteine synthase: D3H65_19375.
* D-Ribose 5-phosphate <=> 5-Phospho-alpha-D-ribose 1-diphosphate. ATP + D-Ribose 5-phosphate <=> AMP + 5-Phospho-alpha-D-ribose 1-diphosphate (R01049, EC 2.7.6.1). Catalysed by ribose-phosphate pyrophosphokinase: D3H65_29380.
* 2-Oxoglutarate <=> L-Glutamate. L-Glutamate + NADP+ + H2O <=> 2-Oxoglutarate + Ammonia + NADPH + H+ (R00248, EC 1.4.1.3). Catalysed by glutamate dehydrogenase (NAD(P)+): D3H65_16440.
* Pyruvate => Acetyl-CoA. Pyruvate + CoA + NAD+ <=> Acetyl-CoA + CO2 + NADH + H+ (R00209, EC 1.2.1.104). Catalysed by pyruvate dehydrogenase E1 component subunit alpha: pdhA (D3H65_10915); pyruvate dehydrogenase E1 component subunit beta: D3H65_07480; dihydrolipoyl dehydrogenase: lpdA; pyruvate dehydrogenase E2 component (dihydrolipoyllysine-residue acetyltransferase): D3H65_27555.
* (S)-3-Hydroxybutanoyl-CoA <=> Acetoacetyl-CoA. (S)-3-Hydroxybutanoyl-CoA + NADP+ <=> Acetoacetyl-CoA + NADPH + H+ (R01976, EC 1.1.1.157). Catalysed by 3-hydroxybutyryl-CoA dehydrogenase: D3H65_21530, D3H65_24935, D3H65_30580.
* 2-Oxoglutarate => Succinyl-CoA. 2-Oxoglutarate + CoA + NAD+ <=> Succinyl-CoA + CO2 + NADH + H+ (R08549, EC 1.2.1.105). Catalysed by 2-oxoglutarate dehydrogenase E1 component: D3H65_18000; dihydrolipoyl dehydrogenase: lpdA; 2-oxoglutarate dehydrogenase E2 component (dihydrolipoamide succinyltransferase): D3H65_14425, D3H65_17995.
* alpha-D-Glucose 6-phosphate <=> beta-D-Fructose 6-phosphate (R02740, EC 5.3.1.9). Catalysed by glucose-6-phosphate isomerase: D3H65_07115.
* L-Serine => Ammonia + Pyruvate. L-Serine <=> Pyruvate + Ammonia (R00220, EC 4.3.1.17, 4.3.1.19). Catalysed by L-serine dehydratase: D3H65_03395; threonine dehydratase: ilvA (D3H65_29050).
* D-Gluconic acid => 6-Phospho-D-gluconate. ATP + D-Gluconic acid <=> ADP + 6-Phospho-D-gluconate (R01737, EC 2.7.1.12). Catalysed by gluconokinase: D3H65_15935, D3H65_31430.
* D-Glucono-1,5-lactone => D-Gluconic acid. D-Glucono-1,5-lactone + H2O <=> D-Gluconic acid (R01519, EC 3.1.1.17). Catalysed by gluconolactonase: D3H65_00175, D3H65_07960, D3H65_30360.

Modules complete in this genome:
* Citrate cycle, first carbon oxidation, oxaloacetate => 2-oxoglutarate (M00010)
* Citrate cycle, second carbon oxidation, 2-oxoglutarate => oxaloacetate (M00011)
* Glycolysis, core module involving three-carbon compounds (M00002)
* Pentose phosphate pathway (Pentose phosphate cycle) (M00004)
* PRPP biosynthesis, ribose-5P => PRPP (M00005)
* Pentose phosphate pathway, oxidative phase, glucose-6P => ribulose-5P (M00006)
* Glycolysis (Embden-Meyerhof pathway), glucose => pyruvate (M00001)
* Pentose phosphate pathway, non-oxidative phase, fructose-6P => ribose-5P (M00007)
* Citrate cycle (TCA cycle, Krebs cycle) (M00009)
* Glycine cleavage system (M00621)
* CAM (Crassulacean acid metabolism), dark (M00168)
* Pyruvate oxidation, pyruvate => acetyl-CoA (M00307)
